One subsystem of KBase model GCF_000807255.1, a genome-scale metabolic model of Clostridium pasteurianum DSM 525 = ATCC 6013: 50 reactions and 46 genes.
The model file names no subsystems; reactions are grouped by the subsystem or pathway that their identifiers have in BiGG, VMH, KEGG or MetaCyc, so a group may be only a fragment of its pathway.

- ATP + AMP + H+ <-> 2 ADP in the cytosol. ATP:AMP phosphotransferase (EC 2.7.4.3), encoded by CLPA_RS17770. KEGG R00127.
- H+ + 5'-Phosphoribosyl-4-carboxy-5-aminoimidazole -> CO2 + AIR in the cytosol. 1-(5-Phospho-D-ribosyl)-5-amino-4-imidazolecarboxylate carboxy-lyase (EC 4.1.1.21), encoded by CLPA_RS12050 or CLPA_RS12050. KEGG R04209.
- ATP + 5'-Phosphoribosylformylglycinamidine <-> ADP + Phosphate + H+ + AIR in the cytosol. 2-(Formamido)-N1-(5-phosphoribosyl)acetamidine cyclo-ligase (ADP-forming) (EC 6.3.3.1), encoded by CLPA_RS12035. KEGG R04208.
- GTP + trdrd -> H2O + dGTP + trdox in the cytosol. 2'-Deoxyguanosine 5'-triphosphate:oxydized-thioredoxin 2'-oxidoreductase (EC 1.17.4.2), encoded by CLPA_RS00930. KEGG R02020.
- H2O + dGTP <-> Deoxyguanosine + Triphosphate in the cytosol. dGTP triphosphohydrolase (EC 3.1.5.1), encoded by CLPA_RS11135. KEGG R01856.
- Phosphate + Deoxyguanosine <-> Guanine + deoxyribose-1-phosphate in the cytosol. Deoxyguanosine:orthophosphate ribosyltransferase (EC 2.4.2.1, 2.4.2.4), encoded by CLPA_RS09380 and CLPA_RS09375. KEGG R01969.
- Phosphate + Guanosine <-> Guanine + Ribose 1-phosphate in the cytosol. guanosine:phosphate alpha-D-ribosyltransferase (EC 2.4.2.1, 2.4.2.15), encoded by CLPA_RS09380 and CLPA_RS09375. KEGG R02147.
- PRPP + Guanine -> PPi + H+ + GMP in the cytosol. GMP:diphosphate 5-phospho-alpha-D-ribosyltransferase (EC 2.4.2.22, 2.4.2.7, 2.4.2.8), encoded by CLPA_RS18145. KEGG R01229.
- ATP + H+ + GMP <-> ADP + GDP in the cytosol. ATP:GMP phosphotransferase (EC 2.7.4.8), encoded by CLPA_RS10240 and CLPA_RS12665 and CLPA_RS00570. KEGG R00332.
- H2O + H+ + Guanine -> NH3 + XAN in the cytosol. Guanine aminohydrolase (EC 3.5.4.3), encoded by CLPA_RS05385. KEGG R01676.
- H2O + NAD + HYXN <-> NADH + H+ + XAN in the cytosol. hypoxanthine:NAD+ oxidoreductase (EC 1.17.1.4), encoded by (CLPA_RS01385 and CLPA_RS01605 and CLPA_RS01470) or (CLPA_RS01375 and CLPA_RS01615) or (CLPA_RS01610 and CLPA_RS01380 and CLPA_RS01470). KEGG R01768.
- H2O + NAD + XAN -> NADH + H+ + Urate in the cytosol. xanthine:NAD+ oxidoreductase (EC 1.1.1.204, 1.17.1.4), encoded by CLPA_RS01610 and CLPA_RS01605 and CLPA_RS01375 and CLPA_RS01615 and CLPA_RS01385 and CLPA_RS01470 and CLPA_RS01380. KEGG R02103.
- PRPP + XAN -> PPi + H+ + XMP in the cytosol. XMP:pyrophosphate phosphoribosyltransferase (EC 2.4.2.22, 2.4.2.8), encoded by CLPA_RS18145 or CLPA_RS13095. KEGG R02142.
- H2O + ATP + L-Glutamine + XMP -> PPi + AMP + L-Glutamate + 3 H+ + GMP in the cytosol. Xanthosine-5'-phosphate:L-glutamine amido-ligase (AMP-forming) (EC 6.3.5.2), encoded by CLPA_RS13850. KEGG R01231.
- H2O + NAD + IMP <-> NADH + H+ + XMP in the cytosol. IMP:NAD+ oxidoreductase (EC 1.1.1.205), encoded by CLPA_RS07135 and CLPA_RS01540 and CLPA_RS13855. KEGG R01130.
- Phosphate + Xanthosine <-> XAN + Ribose 1-phosphate in the cytosol. Xanthosine:orthophosphate ribosyltransferase (EC 2.4.2.-, 2.4.2.1), encoded by CLPA_RS09380 and CLPA_RS09375. KEGG R02297.
- Phosphate + Inosine <-> HYXN + Ribose 1-phosphate in the cytosol. inosine:phosphate alpha-D-ribosyltransferase (EC 2.4.2.1, 2.4.2.15), encoded by CLPA_RS09380 and CLPA_RS09375. KEGG R01863.
- PRPP + HYXN -> PPi + H+ + IMP in the cytosol. IMP:diphosphate phospho-D-ribosyltransferase (EC 2.4.2.8), encoded by CLPA_RS18145. KEGG R01132.
- GTP + L-Aspartate + IMP -> Phosphate + GDP + 2 H+ + Adenylosuccinate in the cytosol. IMP:L-aspartate ligase (GDP-forming) (EC 6.3.4.4), encoded by CLPA_RS19385. KEGG R01135.
- Adenylosuccinate <-> AMP + Fumarate in the cytosol. N6-(1,2-dicarboxyethyl)AMP AMP-lyase (fumarate-forming) (EC 4.3.2.2), encoded by CLPA_RS09795. KEGG R01083.
- SAICAR <-> H+ + Fumarate + AICAR in the cytosol. 1-(5'-Phosphoribosyl)-5-amino-4-(N-succinocarboxamide)-imidazole AMP-lyase (EC 4.3.2.2), encoded by CLPA_RS09795. KEGG R04559.
- 10-Formyltetrahydrofolate + AICAR <-> Tetrahydrofolate + FAICAR in the cytosol. 10-Formyltetrahydrofolate:5'-phosphoribosyl-5-amino-4-imidazolecarboxamide formyltransferase (EC 2.1.2.3), encoded by CLPA_RS12025 and CLPA_RS01800. KEGG R04560.
- 10-Formyltetrahydrofolate + GAR <-> H+ + Tetrahydrofolate + N-Formyl-GAR in the cytosol. 10-Formyltetrahydrofolate:5'-phosphoribosylglycinamide formyltransferase (EC 2.1.2.2), encoded by CLPA_RS12030. KEGG R04325.
- H2O + ATP + L-Glutamine + N-Formyl-GAR -> ADP + Phosphate + L-Glutamate + H+ + 5'-Phosphoribosylformylglycinamidine in the cytosol. 5'-Phosphoribosylformylglycinamide:L-glutamine amido-ligase (ADP-forming) (EC 6.3.5.3), encoded by CLPA_RS12055. KEGG R04463.
- H2O + IMP <-> FAICAR in the cytosol. IMP 1,2-hydrolase (decyclizing) (EC 2.1.2.3, 3.5.4.10), encoded by CLPA_RS12025 and CLPA_RS01800. KEGG R01127.
- Phosphate + Deoxyinosine <-> HYXN + deoxyribose-1-phosphate in the cytosol. Deoxyinosine:orthophosphate ribosyltransferase (EC 2.4.2.1, 2.4.2.4), encoded by CLPA_RS09380 and CLPA_RS09375. KEGG R02748.
- Phosphate + Deoxyadenosine <-> Adenine + deoxyribose-1-phosphate in the cytosol. Deoxyadenosine:orthophosphate ribosyltransferase (EC 2.4.2.1), encoded by CLPA_RS09380 and CLPA_RS09375. KEGG R02557.
- H2O + H+ + Adenine -> NH3 + HYXN in the cytosol. Adenine aminohydrolase (EC 3.5.4.2), encoded by CLPA_RS16105. KEGG R01244.
- PRPP + Adenine -> PPi + AMP + H+ in the cytosol. AMP:diphosphate phospho-D-ribosyltransferase (EC 2.4.2.7, 2.4.2.8), encoded by CLPA_RS10790. KEGG R00190.
- Phosphate + Adenosine <-> Adenine + Ribose 1-phosphate in the cytosol. Adenosine:phosphate alpha-D-ribosyltransferase (EC 2.4.2.1), encoded by CLPA_RS09380 and CLPA_RS09375. KEGG R01561.
- ATP + dGDP <-> ADP + dGTP in the cytosol. ATP:dGDP phosphotransferase (EC 2.7.4.6), encoded by CLPA_RS07315. KEGG R01857.
- 5-Hydroxy-2-oxo-4-ureido-2,5-dihydro-1H-imidazole-5-carboxylate -> CO2 + (R)-Allantoin in the cytosol. rxn04457, no gene assigned. KEGG R06605.
- H2O + L-Glutamine + PRPP -> PPi + L-Glutamate + H+ + 5-Phosphoribosylamine in the cytosol. 5-phosphoribosylamine:diphosphate phospho-alpha-D-ribosyltransferase (glutamate-amidating) (EC 2.4.2.14), encoded by CLPA_RS12040. KEGG R01072.
- ATP + Glycine + 5-Phosphoribosylamine -> ADP + Phosphate + H+ + GAR in the cytosol. 5-Phospho-D-ribosylamine:glycine ligase (ADP-forming) (EC 6.3.4.13), encoded by CLPA_RS12020. KEGG R04144.
- ATP + GDP <-> ADP + GTP in the cytosol. ATP:GDP phosphotransferase (EC 2.7.4.6), encoded by CLPA_RS07315. KEGG R00330.
- ATP + H+ + dGMP <-> ADP + dGDP in the cytosol. ATP:(d)GMP phosphotransferase (EC 2.7.4.12, 2.7.4.8), encoded by CLPA_RS10240 and CLPA_RS12665 and CLPA_RS00570. KEGG R02090.
- ATP + L-Aspartate + 5'-Phosphoribosyl-4-carboxy-5-aminoimidazole -> ADP + Phosphate + H+ + SAICAR in the cytosol. 1-(5-Phosphoribosyl)-5-amino-4-carboxyimidazole:L-aspartate ligase (ADP-forming) (EC 6.3.2.6), encoded by CLPA_RS12045. KEGG R04591.
- ATP + IDP <-> ADP + ITP in the cytosol. ATP:IDP phosphotransferase (EC 2.7.4.6), encoded by CLPA_RS07315. KEGG R00722.
- H2O + ADPribose -> AMP + 2 H+ + ribose-5-phosphate in the cytosol. ADPribose ribophosphohydrolase (EC 3.6.1.-, 3.6.1.13, 3.6.1.21), encoded by CLPA_RS09350. KEGG R01054_C00117xC03736.
- ATP + Sulfate <-> PPi + APS in the cytosol. ATP:sulfate adenylyltransferase (EC 2.7.7.4), encoded by CLPA_RS17110 or CLPA_RS17105. KEGG R00529.
- ATP + APS <-> ADP + 3-phosphoadenylylsulfate + H+ in the cytosol. ATP:adenylylsulfate 3'-phosphotransferase (EC 2.7.1.25), encoded by CLPA_RS17140 and CLPA_RS17105. KEGG R00509.
- ATP + GTP <-> AMP + 2 H+ + Guanosine 5'-triphosphate,3'-diphosphate in the cytosol. ATP:GTP 3'-diphosphotransferase (EC 2.7.6.5), encoded by CLPA_RS10785 or (CLPA_RS14780 and CLPA_RS06195). KEGG R00429.
- ATP -> PPi + H+ + cAMP in the cytosol. ATP diphosphate-lyase (cyclizing; 3',5'-cyclic-AMP-forming) (EC 4.6.1.1), encoded by CLPA_RS06290 or CLPA_RS06290. KEGG R00089.
- ATP + H+ + dAMP <-> ADP + dADP in the cytosol. ATP:dAMP phosphotransferase (EC 2.7.4.11, 2.7.4.3), encoded by CLPA_RS17770. KEGG R01547.
- ATP + dADP <-> ADP + dATP in the cytosol. ATP:dADP phosphotransferase (EC 2.7.4.6), encoded by CLPA_RS07315. KEGG R01137.
- H2O + 2',3'-Cyclic AMP -> H+ + 3'-AMP in the cytosol. 2',3'-Cyclic AMP 3'-nucleotidohydrolase (EC 3.1.4.16), encoded by CLPA_RS19155. KEGG R03537.
- H2O + 2',3'-Cyclic GMP -> H+ + Gp in the cytosol. 2',3'-Cyclic GMP 3'-nucleotidohydrolase (EC 3.1.4.16), encoded by CLPA_RS19155. KEGG R05135.
- H2O + H+ + Deoxyadenosine -> NH3 + Deoxyinosine in the cytosol. Deoxyadenosine aminohydrolase (EC 3.5.4.4), encoded by CLPA_RS04520. KEGG R02556.
- H2O + H+ + Adenosine -> NH3 + Inosine in the cytosol. Adenosine aminohydrolase (EC 3.5.4.4), encoded by CLPA_RS04520. KEGG R01560.
- ATP + trdrd -> H2O + dATP + trdox in the cytosol. 2'-Deoxyadenosine 5'-triphosphate:oxydized-thioredoxin 2'-oxidoreductase (EC 1.17.4.2), encoded by CLPA_RS00930. KEGG R02014.

Subsystem: Purine metabolism